A KEGG organism pathway
Organism: Aminirod propionatiphilus (Prokaryotes > Bacteria > Synergistota > Aminirod)
Projected from a reference pathway through KEGG orthologs, so not all of it need apply to this organism.

[Reactions]
Hydrogen sulfide => L-Cysteine. O-Acetyl-L-serine + Hydrogen sulfide <=> L-Cysteine + Acetate (R00897, EC 2.5.1.47). Catalysed by cysteine synthase: cysK (KIH16_01850).

The pathway described above: Sulfur cycle - Aminirod propionatiphilus
KEGG pathway aprp01320
Class: Pathway map

[Modules complete in this genome]
Cysteine biosynthesis, serine => cysteine (M00021)
